A KEGG organism pathway
Organism: Planococcus sp. Y42 (Prokaryotes > Bacteria > Bacilli > Planococcus) (part 5 of 7)
The steps and any description are KEGG's general ones. This genome's genes are matched to them by orthology.

Further reactions:
* UDP-N-acetyl-2-amino-2-deoxy-D-glucuronate <=> UDP-2-acetamido-2-deoxy-alpha-D-ribo-hex-3-uluronate. UDP-N-acetyl-2-amino-2-deoxy-D-glucuronate + NAD+ <=> UDP-2-acetamido-2-deoxy-alpha-D-ribo-hex-3-uluronate + NADH + H+ (R10140, EC 1.1.1.335). Catalysed by UDP-N-acetyl-2-amino-2-deoxyglucuronate dehydrogenase: B0X71_16965, B0X71_16970.
* Decaprenol phosphate + UDP-N-acetyl-D-glucosamine <=> GlcNAc-pyrophosphoryldecaprenol. UDP-N-acetyl-D-glucosamine + Decaprenol phosphate <=> UMP + GlcNAc-pyrophosphoryldecaprenol (R12075, EC 2.7.8.35). Catalysed by UDP-GlcNAc:undecaprenyl-phosphate/decaprenyl-phosphate GlcNAc-1-phosphate transferase: B0X71_13205.
* S-Adenosyl-L-methionine <=> S-Adenosyl-L-homocysteine. S-Adenosyl-L-methionine + DNA cytosine <=> S-Adenosyl-L-homocysteine + 5-Methylcytosine in DNA (R04858, EC 2.1.1.37). Catalysed by DNA (cytosine-5)-methyltransferase 1: B0X71_20735.
* 1D-myo-Inositol 3-phosphate <=> myo-Inositol. 1D-myo-Inositol 3-phosphate + H2O <=> myo-Inositol + Orthophosphate (R01187, EC 3.1.3.25). Catalysed by myo-inositol-1(or 4)-monophosphatase: B0X71_12570.
* N4-Acetylaminobutanal <=> 4-Acetamidobutanoate. N4-Acetylaminobutanal + NAD+ + H2O <=> 4-Acetamidobutanoate + NADH + H+ (R05050, EC 1.2.1.3). Catalysed by aldehyde dehydrogenase (NAD+): B0X71_06430.
* Sulfite <=> Hydrogen sulfide. Hydrogen sulfide + 3 NADP+ + 3 H2O <=> Sulfite + 3 NADPH + 3 H+ (R00858, EC 1.8.1.2). Catalysed by sulfite reductase (NADPH) flavoprotein alpha-component: B0X71_11160; sulfite reductase (NADPH) hemoprotein beta-component: B0X71_11155.
* 1-Acyl-sn-glycerol 3-phosphate <=> Phosphatidate. Phosphatidate + CoA <=> 1-Acyl-sn-glycerol 3-phosphate + Acyl-CoA (R02241, EC 2.3.1.51). Catalysed by 1-acyl-sn-glycerol-3-phosphate acyltransferase: B0X71_11505.
* [Lipoyl-carrier protein E2]-N6-octanoyl-L-lysine <=> Enzyme N6-(dihydrolipoyl)lysine. [Lipoyl-carrier protein E2]-N6-octanoyl-L-lysine + [Fe-S] cluster scaffold protein carrying a [4Fe-4S]2+ cluster + 2 S-Adenosyl-L-methionine + 2 Reduced [2Fe-2S] ferredoxin + 8 H+ <=> Enzyme N6-(dihydrolipoyl)lysine + [Fe-S] cluster scaffold protein + 2 Hydrogen sulfide + 4 Fe2+ + 2 L-Methionine + 2 5'-Deoxyadenosine + 2 Oxidized [2Fe-2S] ferredoxin (R12423, EC 2.8.1.8). Catalysed by lipoyl synthase: B0X71_04210.
* 2,5-Dioxopentanoate <=> 2-Oxoglutarate. 2,5-Dioxopentanoate + NADP+ + H2O <=> 2-Oxoglutarate + NADPH + H+ (R00264, EC 1.2.1.3). Catalysed by aldehyde dehydrogenase (NAD+): B0X71_06430.
* Ectoine <=> N(alpha)-Acetyl-L-2,4-diaminobutyrate. Ectoine + H2O <=> N(alpha)-Acetyl-L-2,4-diaminobutyrate (R09800, EC 3.5.4.44). Catalysed by ectoine hydrolase: B0X71_04260.
* 3-Phospho-D-glycerate <=> 3-Phosphonooxypyruvate. 3-Phospho-D-glycerate + NAD+ <=> 3-Phosphonooxypyruvate + NADH + H+ (R01513, EC 1.1.1.95). Catalysed by D-3-phosphoglycerate dehydrogenase / 2-oxoglutarate reductase: B0X71_11190.
* 4-Aminobutanoate <=> Succinate semialdehyde. 4-Aminobutanoate + 2-Oxoglutarate <=> Succinate semialdehyde + L-Glutamate (R01648, EC 2.6.1.19). Catalysed by 4-aminobutyrate aminotransferase / (S)-3-amino-2-methylpropionate transaminase / 5-aminovalerate transaminase: B0X71_04030.
* alpha-D-Glucose 6-phosphate <=> D-Glucose 1-phosphate. D-Glucose 1-phosphate <=> alpha-D-Glucose 6-phosphate (R00959, EC 5.4.2.2). Catalysed by phosphoglucomutase: B0X71_13740.
* Benzyl alcohol <=> Benzaldehyde. Benzyl alcohol + NAD+ <=> Benzaldehyde + NADH + H+ (R01763, EC 1.1.1.90). Catalysed by aryl-alcohol dehydrogenase: B0X71_17125.
* Phosphatidate <=> CDP-diacylglycerol. CTP + Phosphatidate <=> Diphosphate + CDP-diacylglycerol (R01799, EC 2.7.7.41). Catalysed by phosphatidate cytidylyltransferase: B0X71_11955.
* L-Arogenate <=> L-Phenylalanine. L-Arogenate <=> L-Phenylalanine + H2O + CO2 (R00691, EC 4.2.1.51). Catalysed by prephenate dehydratase: B0X71_07250.
* L-Glutamate 5-semialdehyde <=> L-Glutamate. L-Glutamate 5-semialdehyde + NADP+ + H2O <=> L-Glutamate + NADPH + H+ (R13148, EC 1.2.1.88). Catalysed by 1-pyrroline-5-carboxylate dehydrogenase: B0X71_06225.
* Betaine <=> N,N-Dimethylglycine. Betaine + L-Homocysteine <=> N,N-Dimethylglycine + L-Methionine (R02821, EC 2.1.1.5). Catalysed by betaine-homocysteine S-methyltransferase: B0X71_09835.
* Nitrate <=> Nitrite. Nitrate + Hydroquinone <=> Nitrite + Quinone + H2O (R09497, EC 1.7.5.1). Catalysed by nitrate reductase / nitrite oxidoreductase, beta subunit: B0X71_01555; nitrate reductase gamma subunit: B0X71_01565.
* UDP-N-acetyl-alpha-D-glucosamine <=> UDP-N-acetyl-D-mannosamine (R00420, EC 5.1.3.14). Catalysed by UDP-N-acetylglucosamine 2-epimerase (non-hydrolysing): B0X71_15020.
* Hexadecanoic acid <=> Palmitoyl-CoA. ATP + Hexadecanoic acid + CoA <=> AMP + Palmitoyl-CoA + Diphosphate (R01280, EC 6.2.1.3). Catalysed by long-chain-fatty-acid---CoA ligase: B0X71_01740, B0X71_05340, B0X71_06920, B0X71_13335, B0X71_13855.
* D-Ribose 5-phosphate <=> 5-Phospho-alpha-D-ribose 1-diphosphate. ATP + D-Ribose 5-phosphate <=> AMP + 5-Phospho-alpha-D-ribose 1-diphosphate (R01049, EC 2.7.6.1). Catalysed by ribose-phosphate pyrophosphokinase: B0X71_00240, B0X71_17920, B0X71_17965.
* D-Ribose 5-phosphate + D-Glyceraldehyde 3-phosphate + L-Glutamine <=> Pyridoxal phosphate. D-Ribose 5-phosphate + D-Glyceraldehyde 3-phosphate + L-Glutamine <=> Pyridoxal phosphate + L-Glutamate + 3 H2O + Orthophosphate (R10089, EC 4.3.3.6). Catalysed by pyridoxal 5'-phosphate synthase pdxS subunit: B0X71_17240; pyridoxal 5'-phosphate synthase pdxT subunit: B0X71_17235.
* 2-Oxoadipate <=> Glutaryl-CoA. 2-Oxoadipate + CoA + NAD+ <=> Glutaryl-CoA + CO2 + NADH + H+ (R01933, EC 1.2.1.-). Catalysed by dihydrolipoyl dehydrogenase: B0X71_07985, B0X71_12610; 2-oxoglutarate dehydrogenase E2 component (dihydrolipoamide succinyltransferase): B0X71_10775.
* Malonyl-[acyl-carrier protein] + Hexadecanoyl-[acp] <=> 3-Oxostearoyl-[acp]. Hexadecanoyl-[acp] + Malonyl-[acyl-carrier protein] <=> 3-Oxostearoyl-[acp] + Acyl-carrier protein + CO2 (R07762, EC 2.3.1.179). Catalysed by 3-oxoacyl-[acyl-carrier-protein] synthase II: B0X71_13005.
* 3-Oxostearoyl-[acp] <=> (3R)-3-Hydroxyoctadecanoyl-[acyl-carrier protein]. 3-Oxostearoyl-[acp] + NADPH + H+ <=> (3R)-3-Hydroxyoctadecanoyl-[acyl-carrier protein] + NADP+ (R07763, EC 1.1.1.100). Catalysed by 3-oxoacyl-[acyl-carrier protein] reductase: B0X71_07010, B0X71_08265, B0X71_11825, B0X71_12105, B0X71_13845, B0X71_17365, B0X71_18395.
* (3R)-3-Hydroxyoctadecanoyl-[acyl-carrier protein] <=> (2E)-Octadecenoyl-[acp]. (3R)-3-Hydroxyoctadecanoyl-[acyl-carrier protein] <=> (2E)-Octadecenoyl-[acp] + H2O (R07764, EC 2.3.1.-, 4.2.1.-). Catalysed by 3-hydroxyacyl-[acyl-carrier-protein] dehydratase: B0X71_14940.
* (2E)-Octadecenoyl-[acp] <=> Octadecanoyl-[acyl-carrier protein]. (2E)-Octadecenoyl-[acp] + NADH + H+ <=> Octadecanoyl-[acyl-carrier protein] + NAD+ (R07765, EC 1.3.1.9). Catalysed by enoyl-[acyl-carrier protein] reductase I: B0X71_12885.
* Octanoic acid <=> [Lipoyl-carrier protein E2]-N6-octanoyl-L-lysine. ATP + Octanoic acid + Lipoyl-carrier protein E2 <=> [Lipoyl-carrier protein E2]-N6-octanoyl-L-lysine + AMP + Diphosphate (R12429, EC 6.3.1.20). Catalysed by lipoate---protein ligase: B0X71_05315.
* Retinol <=> Retinal. Retinol + NAD+ <=> Retinal + NADH + H+ (R02124, EC 1.1.1.1). Catalysed by S-(hydroxymethyl)glutathione dehydrogenase / alcohol dehydrogenase: B0X71_15550.
* CoA <=> Acyl-carrier protein. CoA + Apo-[acyl-carrier protein] <=> Adenosine 3',5'-bisphosphate + Acyl-carrier protein (R01625, EC 2.7.8.7). Catalysed by holo-[acyl-carrier protein] synthase: B0X71_02700.
* Butanoyl-CoA <=> Acetoacetyl-CoA. Butanoyl-CoA + Acetoacetate <=> Butanoic acid + Acetoacetyl-CoA (R01365, EC 2.8.3.9). Catalysed by acetate CoA/acetoacetate CoA-transferase alpha subunit: B0X71_04015; acetate CoA/acetoacetate CoA-transferase beta subunit: B0X71_04020.
* Acetoacetyl-CoA <=> Acetoacetate. Succinyl-CoA + Acetoacetate <=> Succinate + Acetoacetyl-CoA (R00410, EC 2.8.3.5). Catalysed by 3-oxoacid CoA-transferase subunit A: B0X71_06465, B0X71_17050; 3-oxoacid CoA-transferase subunit B: B0X71_06470.
* Acetoacetyl-CoA <=> Acetoacetate. Acetoacetyl-CoA + Acetate <=> Acetoacetate + Acetyl-CoA (R01359, EC 2.8.3.8). Catalysed by acetate CoA/acetoacetate CoA-transferase alpha subunit: B0X71_04015; acetate CoA/acetoacetate CoA-transferase beta subunit: B0X71_04020.
* Acetoacetyl-CoA <=> (S)-3-Hydroxybutanoyl-CoA. (S)-3-Hydroxybutanoyl-CoA + NADP+ <=> Acetoacetyl-CoA + NADPH + H+ (R01976, EC 1.1.1.157). Catalysed by 3-hydroxybutyryl-CoA dehydrogenase: B0X71_01750, B0X71_15160, B0X71_17475.
* 3-Oxopropanoate <=> beta-Alanine. beta-Alanine + 2-Oxoglutarate <=> 3-Oxopropanoate + L-Glutamate (R00908, EC 2.6.1.19). Catalysed by 4-aminobutyrate aminotransferase / (S)-3-amino-2-methylpropionate transaminase / 5-aminovalerate transaminase: B0X71_04030.
* Propanoyl-CoA <=> Propanoyl phosphate. Propanoyl-CoA + Orthophosphate <=> Propanoyl phosphate + CoA (R00921, EC 2.3.1.8). Catalysed by phosphate acetyltransferase: B0X71_15300.
* Propanoyl-CoA <=> 2-Methylacetoacetyl-CoA. Propanoyl-CoA + Acetyl-CoA <=> CoA + 2-Methylacetoacetyl-CoA (R00927, EC 2.3.1.16). Catalysed by acetyl-CoA acyltransferase: B0X71_02380, B0X71_05915.
* Propanoyl-CoA <=> Enzyme N6-(S-propyldihydrolipoyl)lysine. Propanoyl-CoA + Enzyme N6-(dihydrolipoyl)lysine <=> CoA + Enzyme N6-(S-propyldihydrolipoyl)lysine (R10998, EC 2.3.1.168). Catalysed by 2-oxoisovalerate dehydrogenase E2 component (dihydrolipoyl transacylase): B0X71_08000.
* L-Glutamate <=> L-Glutamine. L-Glutamine + H2O <=> L-Glutamate + Ammonia (R00256, EC 3.5.1.2, 6.3.5.5). Catalysed by glutaminase: B0X71_10600, B0X71_18455; carbamoyl-phosphate synthase large subunit: B0X71_11005, B0X71_12260, B0X71_17300; carbamoyl-phosphate synthase small subunit: B0X71_12265, B0X71_17305; phosphoribosylformylglycinamidine synthase subunit PurQ / glutaminase: B0X71_04465.
* 2-Oxoglutaramate <=> 2-Oxoglutarate. 2-Oxoglutaramate + H2O <=> 2-Oxoglutarate + Ammonia (R00269, EC 3.5.1.3). Catalysed by omega-amidase: B0X71_16035.
* L-Glutamate <=> D-Glutamate (R00260, EC 5.1.1.3). Catalysed by glutamate racemase: B0X71_06985.
* 2-Oxoglutarate <=> L-Glutamate. 2 L-Glutamate + NADP+ <=> L-Glutamine + 2-Oxoglutarate + NADPH + H+ (R00114, EC 1.4.1.13). Catalysed by glutamate synthase (NADPH) large chain: B0X71_08165; glutamate synthase (NADPH) small chain: B0X71_08170.
* L-Glutamate <=> (S)-1-Pyrroline-5-carboxylate. (S)-1-Pyrroline-5-carboxylate + NAD+ + 2 H2O <=> L-Glutamate + NADH + H+ (R00707, EC 1.2.1.88). Catalysed by 1-pyrroline-5-carboxylate dehydrogenase: B0X71_06225.
* 2-Oxoglutarate <=> L-Glutamate. L-Glutamate + NAD+ + H2O <=> 2-Oxoglutarate + Ammonia + NADH + H+ (R00243, EC 1.4.1.2). Catalysed by glutamate dehydrogenase: B0X71_06235, B0X71_10475.
* (4R)-4-Hydroxy-2-oxoglutarate <=> L-erythro-4-Hydroxyglutamate. L-erythro-4-Hydroxyglutamate + 2-Oxoglutarate <=> (4R)-4-Hydroxy-2-oxoglutarate + L-Glutamate (R05052, EC 2.6.1.1). Catalysed by aspartate aminotransferase: B0X71_11310.
* L-erythro-4-Hydroxyglutamate <=> L-1-Pyrroline-3-hydroxy-5-carboxylate. L-1-Pyrroline-3-hydroxy-5-carboxylate + NAD+ + 2 H2O <=> L-erythro-4-Hydroxyglutamate + NADH + H+ (R04444, EC 1.2.1.88). Catalysed by 1-pyrroline-5-carboxylate dehydrogenase: B0X71_06225.
* L-erythro-4-Hydroxyglutamate <=> L-1-Pyrroline-3-hydroxy-5-carboxylate. L-1-Pyrroline-3-hydroxy-5-carboxylate + NADP+ + 2 H2O <=> L-erythro-4-Hydroxyglutamate + NADPH + H+ (R04445, EC 1.2.1.88). Catalysed by 1-pyrroline-5-carboxylate dehydrogenase: B0X71_06225.
* L-erythro-4-Hydroxyglutamate <=> L-4-Hydroxyglutamate semialdehyde. L-erythro-4-Hydroxyglutamate + NADH + H+ <=> L-4-Hydroxyglutamate semialdehyde + NAD+ + H2O (R05051, EC 1.2.1.88). Catalysed by 1-pyrroline-5-carboxylate dehydrogenase: B0X71_06225.
* (4R)-4-Hydroxy-2-oxoglutarate <=> L-erythro-4-Hydroxyglutamate. D-Aspartate + (4R)-4-Hydroxy-2-oxoglutarate <=> Oxaloacetate + L-erythro-4-Hydroxyglutamate (R05053, EC 2.6.1.21). Catalysed by D-alanine transaminase: B0X71_06515.
* Glyoxylate <=> Glycolate. Glycolate + Acceptor <=> Glyoxylate + Reduced acceptor (R00476, EC 1.1.99.14). Catalysed by glycolate dehydrogenase FAD-linked subunit: B0X71_17390; glycolate dehydrogenase iron-sulfur subunit: B0X71_17385.
* Pyridoxine <=> Pyridoxine phosphate. ATP + Pyridoxine <=> ADP + Pyridoxine phosphate (R01909, EC 2.7.1.35). Catalysed by pyridoxine kinase: B0X71_15335.
* Glycine <=> L-2-Amino-3-oxobutanoic acid. Acetyl-CoA + Glycine <=> CoA + L-2-Amino-3-oxobutanoic acid (R00371, EC 2.3.1.29). Catalysed by glycine C-acetyltransferase: B0X71_15390.
* Glycine <=> L-Threonine. L-Threonine <=> Glycine + Acetaldehyde (R00751, EC 4.1.2.48). Catalysed by threonine aldolase: B0X71_01395.
* L-Aspartate <=> D-Aspartate (R00491, EC 5.1.1.13). Catalysed by aspartate racemase: B0X71_04645, B0X71_17925.
* (S)-Lactate <=> Acetate. (S)-Lactate + Oxygen <=> Acetate + CO2 + H2O (R00319, EC 1.13.12.4). Catalysed by lactate 2-monooxygenase: B0X71_01400.
* Acetate <=> Acetyl adenylate. ATP + Acetate <=> Diphosphate + Acetyl adenylate (R00316, EC 6.2.1.1). Catalysed by acetyl-CoA synthetase: B0X71_06615, B0X71_06665, B0X71_08830, B0X71_13975.
* Acetyl adenylate <=> Acetyl-CoA. Acetyl adenylate + CoA <=> AMP + Acetyl-CoA (R00236, EC 6.2.1.1). Catalysed by acetyl-CoA synthetase: B0X71_06615, B0X71_06665, B0X71_08830, B0X71_13975.
* Acetaldehyde <=> Acetate. Acetaldehyde + NAD+ + H2O <=> Acetate + NADH + H+ (R00710, EC 1.2.1.3). Catalysed by aldehyde dehydrogenase (NAD+): B0X71_06430.
* Acetaldehyde <=> Acetate. Acetaldehyde + NADP+ + H2O <=> Acetate + NADPH + H+ (R00711, EC 1.2.1.-). Catalysed by aldehyde dehydrogenase: B0X71_16115.
* Pyruvate <=> (R)-Lactate. (R)-Lactate + 2 Ferricytochrome c <=> Pyruvate + 2 Ferrocytochrome c + 2 H+ (R00197, EC 1.1.2.4). Catalysed by D-lactate dehydrogenase (cytochrome): B0X71_04300.
* Pyruvate <=> Acetyl phosphate. Pyruvate + Orthophosphate + Oxygen <=> Acetyl phosphate + Hydrogen peroxide + CO2 (R00207, EC 1.2.3.3). Catalysed by pyruvate oxidase: B0X71_08940.
* Pyruvate <=> Acetyl-CoA. Pyruvate + CoA + NAD+ <=> Acetyl-CoA + CO2 + NADH + H+ (R00209, EC 1.2.1.104). Catalysed by pyruvate dehydrogenase E1 component subunit alpha: B0X71_12625; pyruvate dehydrogenase E1 component subunit beta: B0X71_12620; dihydrolipoyl dehydrogenase: B0X71_07985, B0X71_12610; pyruvate dehydrogenase E2 component (dihydrolipoyllysine-residue acetyltransferase): B0X71_12615, B0X71_17440.
* Pyruvate <=> L-Cysteine. L-Cysteine + H2O <=> Hydrogen sulfide + Pyruvate + Ammonia (R00782, EC 4.4.1.1, 4.4.1.13). Catalysed by cysteine-S-conjugate beta-lyase: B0X71_03555; cysteine-S-conjugate beta-lyase: B0X71_06170; cystathionine gamma-lyase / homocysteine desulfhydrase: B0X71_15400.
* L-Cystine <=> Thiocysteine. L-Cystine + H2O <=> Pyruvate + Ammonia + Thiocysteine (R02408, EC 4.4.1.1, 4.4.1.13). Catalysed by cysteine-S-conjugate beta-lyase: B0X71_03555; cysteine-S-conjugate beta-lyase: B0X71_06170; cystathionine gamma-lyase / homocysteine desulfhydrase: B0X71_15400.
* L-Cysteate <=> 3-Sulfopyruvate. L-Cysteate + 2-Oxoglutarate <=> 3-Sulfopyruvate + L-Glutamate (R02433, EC 2.6.1.1). Catalysed by aspartate aminotransferase: B0X71_11310.
* Pyruvate <=> D-Alanine. D-Alanine + 2-Oxoglutarate <=> Pyruvate + D-Glutamate (R01148, EC 2.6.1.21). Catalysed by D-alanine transaminase: B0X71_06515.
* D-Alanine <=> D-Alanyl-D-alanine. ATP + 2 D-Alanine <=> ADP + Orthophosphate + D-Alanyl-D-alanine (R01150, EC 6.3.2.4). Catalysed by D-alanine-D-alanine ligase: B0X71_02670.
* Pyruvate <=> D-Alanine. D-Amino acid + Pyruvate <=> 2-Oxo acid + D-Alanine (R01344, EC 2.6.1.21). Catalysed by D-alanine transaminase: B0X71_06515.
* Pyruvate <=> Mercaptopyruvate. Mercaptopyruvate + Thioredoxin <=> Hydrogen sulfide + Pyruvate + Thioredoxin disulfide (R03105, EC 2.8.1.2). Catalysed by thiosulfate/3-mercaptopyruvate sulfurtransferase: B0X71_03585, B0X71_11045.
* 3-Sulfinylpyruvate <=> 3-Sulfino-L-alanine. 3-Sulfino-L-alanine + 2-Oxoglutarate <=> 3-Sulfinylpyruvate + L-Glutamate (R02619, EC 2.6.1.1). Catalysed by aspartate aminotransferase: B0X71_11310.
* L-Cysteine + [Enzyme]-cysteine <=> [Enzyme]-S-sulfanylcysteine. [Enzyme]-cysteine + L-Cysteine <=> [Enzyme]-S-sulfanylcysteine + L-Alanine (R07460, EC 2.8.1.7). Catalysed by cysteine desulfurase: B0X71_06655, B0X71_07385.
* Mercaptopyruvate <=> L-Cysteine. L-Cysteine + 2-Oxoglutarate <=> Mercaptopyruvate + Glutamate (R00896, EC 2.6.1.1). Catalysed by aspartate aminotransferase: B0X71_11310.
* Phosphoenolpyruvate <=> Pyruvate. Nucleoside triphosphate + Pyruvate <=> NDP + Phosphoenolpyruvate (R02320, EC 2.7.1.40). Catalysed by pyruvate kinase: B0X71_06750.
* L-Threonine O-3-phosphate <=> D-1-Aminopropan-2-ol O-phosphate. L-Threonine O-3-phosphate <=> D-1-Aminopropan-2-ol O-phosphate + CO2 (R06530, EC 4.1.1.81). Catalysed by threonine-phosphate decarboxylase: B0X71_15215.
* Glyoxylate <=> Glycolate. Glycolate + NAD+ <=> Glyoxylate + NADH + H+ (R00717, EC 1.1.1.26). Catalysed by glyoxylate reductase: B0X71_15615.
* 2-Oxoglutarate <=> Succinyl-CoA. 2-Oxoglutarate + CoA + NAD+ <=> Succinyl-CoA + CO2 + NADH + H+ (R08549, EC 1.2.1.105). Catalysed by 2-oxoglutarate dehydrogenase E1 component: B0X71_10780; dihydrolipoyl dehydrogenase: B0X71_07985, B0X71_12610; 2-oxoglutarate dehydrogenase E2 component (dihydrolipoamide succinyltransferase): B0X71_10775.
* D-Glutamate <=> D-Glutamine. D-Glutamine + H2O <=> D-Glutamate + Ammonia (R01579, EC 3.5.1.2). Catalysed by glutaminase: B0X71_10600, B0X71_18455; phosphoribosylformylglycinamidine synthase subunit PurQ / glutaminase: B0X71_04465.
* trans,trans-Farnesyl diphosphate <=> Squalene. 2 trans,trans-Farnesyl diphosphate + NADPH + H+ <=> Squalene + 2 Diphosphate + NADP+ (R06223, EC 2.5.1.21). Catalysed by farnesyl-diphosphate farnesyltransferase: B0X71_02575.
* Succinate semialdehyde <=> 2,4-Dihydroxyhept-2-enedioate. Succinate semialdehyde + Pyruvate <=> 2,4-Dihydroxyhept-2-enedioate (R01647, EC 4.1.2.52). Catalysed by 4-hydroxy-2-oxoheptanedioate aldolase: B0X71_18385.
* 2-Hydroxy-6-oxoocta-2,4,7-trienoate <=> 3-Vinylcatechol. 3-Vinylcatechol + Oxygen <=> 2-Hydroxy-6-oxoocta-2,4,7-trienoate (R05404, EC 1.13.11.2). Catalysed by catechol 2,3-dioxygenase: B0X71_16340.
* 2-Methylpropanoyl-CoA <=> 2-Methylprop-2-enoyl-CoA. 2-Methylpropanoyl-CoA + Acceptor <=> 2-Methylprop-2-enoyl-CoA + Reduced acceptor (R02661, EC 1.3.8.1, 1.3.8.7). Catalysed by butyryl-CoA dehydrogenase: B0X71_15150; acyl-CoA dehydrogenase: B0X71_01385, B0X71_02390, B0X71_13850, B0X71_17520.
* (S)-3-Hydroxyisobutyrate <=> (S)-Methylmalonate semialdehyde. (S)-3-Hydroxyisobutyrate + NAD+ <=> (S)-Methylmalonate semialdehyde + NADH + H+ (R05066, EC 1.1.1.31). Catalysed by 3-hydroxyisobutyrate dehydrogenase: B0X71_12715.
* (S)-Methylmalonate semialdehyde <=> Propanoyl-CoA. (S)-Methylmalonate semialdehyde + CoA + NAD+ <=> Propanoyl-CoA + CO2 + NADH + H+ (R00935, EC 1.2.1.27). Catalysed by malonate-semialdehyde dehydrogenase (acetylating) / methylmalonate-semialdehyde dehydrogenase: B0X71_17805.
* (S)-Methylmalonate semialdehyde <=> Methylmalonate. (S)-Methylmalonate semialdehyde + NAD+ + H2O <=> Methylmalonate + NADH + H+ (R03869, EC 1.2.1.3). Catalysed by aldehyde dehydrogenase (NAD+): B0X71_06430.
* (S)-Methylmalonate semialdehyde <=> L-3-Aminoisobutanoate. L-3-Aminoisobutanoate + 2-Oxoglutarate <=> (S)-Methylmalonate semialdehyde + L-Glutamate (R04188, EC 2.6.1.22). Catalysed by 4-aminobutyrate aminotransferase / (S)-3-amino-2-methylpropionate transaminase / 5-aminovalerate transaminase: B0X71_04030.
* 2-Methylpropanoyl-CoA <=> [Dihydrolipoyllysine-residue (2-methylpropanoyl)transferase] S-(2-methylpropanoyl)dihydrolipoyllysine. 2-Methylpropanoyl-CoA + Enzyme N6-(dihydrolipoyl)lysine <=> CoA + [Dihydrolipoyllysine-residue (2-methylpropanoyl)transferase] S-(2-methylpropanoyl)dihydrolipoyllysine (R02662, EC 2.3.1.168). Catalysed by 2-oxoisovalerate dehydrogenase E2 component (dihydrolipoyl transacylase): B0X71_08000.
* D-Phenylalanine <=> Phenylpyruvate. D-Phenylalanine + 2-Oxoglutarate <=> Phenylpyruvate + D-Glutamate (R01582, EC 2.6.1.21). Catalysed by D-alanine transaminase: B0X71_06515.
* 2-Phenylacetamide <=> Phenylacetic acid. 2-Phenylacetamide + H2O <=> Phenylacetic acid + Ammonia (R02540, EC 3.5.1.4). Catalysed by amidase: B0X71_04635, B0X71_13485, B0X71_13885, B0X71_16060.
* Mandelonitrile <=> Prunasin. Prunasin + H2O <=> Mandelonitrile + D-Glucose (R02558, EC 3.2.1.21). Catalysed by beta-glucosidase: B0X71_16925.
* Prunasin <=> Amygdalin. Prunasin + D-Glucose <=> Amygdalin + H2O (R02985, EC 3.2.1.21). Catalysed by beta-glucosidase: B0X71_16925.
* Quercetin <=> Isoquercitrin. Isoquercitrin + H2O <=> Quercetin + beta-D-Glucose (R13065, EC 3.2.1.21). Catalysed by beta-glucosidase: B0X71_16925.
* 4-Hydroxy-3-methoxy-benzaldehyde <=> Vanillate. 4-Hydroxy-3-methoxy-benzaldehyde + NAD+ + H2O <=> Vanillate + NADH + H+ (R05699, EC 1.2.1.67). Catalysed by vanillin dehydrogenase: B0X71_02590.
* Itaconate <=> Itaconyl-CoA. ATP + Itaconate + CoA <=> ADP + Orthophosphate + Itaconyl-CoA (R02404, EC 6.2.1.5). Catalysed by succinyl-CoA synthetase alpha subunit: B0X71_12025; succinyl-CoA synthetase beta subunit: B0X71_12030.
* Glycerone phosphate <=> Methylglyoxal. Glycerone phosphate <=> Methylglyoxal + Orthophosphate (R01016, EC 4.2.3.3). Catalysed by methylglyoxal synthase: B0X71_11360.
* GTP <=> Guanosine 3'-diphosphate 5'-triphosphate. ATP + GTP <=> AMP + Guanosine 3'-diphosphate 5'-triphosphate (R00429, EC 2.7.6.5). Catalysed by GTP diphosphokinase / guanosine-3',5'-bis(diphosphate) 3'-diphosphatase: B0X71_07320; GTP pyrophosphokinase: B0X71_12910.
* Guanosine 3'-diphosphate 5'-triphosphate <=> Guanosine 3',5'-bis(diphosphate). Guanosine 3'-diphosphate 5'-triphosphate + H2O <=> Guanosine 3',5'-bis(diphosphate) + Orthophosphate (R03409, EC 3.6.1.11, 3.6.1.40). Catalysed by exopolyphosphatase / guanosine-5'-triphosphate,3'-diphosphate pyrophosphatase: B0X71_12705.
* Guanosine 3',5'-bis(diphosphate) <=> GDP. Guanosine 3',5'-bis(diphosphate) + H2O <=> GDP + Diphosphate (R00336, EC 3.1.7.2). Catalysed by GTP diphosphokinase / guanosine-3',5'-bis(diphosphate) 3'-diphosphatase: B0X71_07320.
* GDP <=> GTP. GTP + Pyruvate <=> GDP + Phosphoenolpyruvate (R00430, EC 2.7.1.40). Catalysed by pyruvate kinase: B0X71_06750.
* Guanine <=> GMP. GMP + Diphosphate <=> Guanine + 5-Phospho-alpha-D-ribose 1-diphosphate (R01229, EC 2.4.2.22, 2.4.2.8). Catalysed by hypoxanthine phosphoribosyltransferase: B0X71_00300; xanthine phosphoribosyltransferase: B0X71_01420.
* Xanthine <=> Xanthosine 5'-phosphate. Xanthosine 5'-phosphate + Diphosphate <=> Xanthine + 5-Phospho-alpha-D-ribose 1-diphosphate (R02142, EC 2.4.2.22, 2.4.2.8). Catalysed by hypoxanthine phosphoribosyltransferase: B0X71_00300; xanthine phosphoribosyltransferase: B0X71_01420.
* Xanthosine 5'-phosphate <=> Xanthosine. Xanthosine 5'-phosphate + H2O <=> Xanthosine + Orthophosphate (R02719, EC 3.1.3.5). Catalysed by 5'-nucleotidase: B0X71_06000, B0X71_14360.
* Xanthosine <=> Xanthine. Xanthosine + Orthophosphate <=> Xanthine + alpha-D-Ribose 1-phosphate (R02297, EC 2.4.2.1). Catalysed by purine-nucleoside phosphorylase: B0X71_10815.
* dGTP <=> dGMP. dGTP + H2O <=> dGMP + Diphosphate (R01855, EC 3.6.1.-). Catalysed by XTP/dITP diphosphohydrolase: B0X71_06995.
* Deoxyguanosine <=> dGMP. ATP + Deoxyguanosine <=> ADP + dGMP (R01967, EC 2.7.1.113). Catalysed by deoxyguanosine kinase: B0X71_00095.
* Deoxyguanosine <=> dGMP. dGMP + H2O <=> Deoxyguanosine + Orthophosphate (R01968, EC 3.1.3.5). Catalysed by 5'-nucleotidase: B0X71_06000, B0X71_14360.
* Deoxyguanosine <=> Guanine. Deoxyguanosine + Orthophosphate <=> Guanine + 2-Deoxy-D-ribose 1-phosphate (R01969, EC 2.4.2.1). Catalysed by purine-nucleoside phosphorylase: B0X71_10815.
* Dihydrofolate <=> Folate. Dihydrofolate + NAD+ <=> Folate + NADH + H+ (R02235, EC 1.5.1.3). Catalysed by dihydrofolate reductase: B0X71_10850.
* Folate <=> Tetrahydrofolate. Tetrahydrofolate + 2 NAD+ <=> Folate + 2 NADH + 2 H+ (R00937, EC 1.5.1.3). Catalysed by dihydrofolate reductase: B0X71_10850.
* Folinic acid <=> 5,10-Methenyltetrahydrofolate. ATP + Folinic acid + H+ <=> ADP + Orthophosphate + 5,10-Methenyltetrahydrofolate (R02301, EC 6.3.3.2). Catalysed by 5-formyltetrahydrofolate cyclo-ligase: B0X71_07775.
* Tetrahydrofolate <=> 10-Formyltetrahydrofolate. L-Methionyl-tRNA + 10-Formyltetrahydrofolate <=> Tetrahydrofolate + N-Formylmethionyl-tRNA (R03940, EC 2.1.2.9). Catalysed by methionyl-tRNA formyltransferase: B0X71_12185, B0X71_14630.
* Tetrahydrofolate <=> 5,10-Methenyltetrahydrofolate. 5'-Phosphoribosylglycinamide + 5,10-Methenyltetrahydrofolate + H2O <=> 5'-Phosphoribosyl-N-formylglycinamide + Tetrahydrofolate (R04326, EC 2.1.2.2). Catalysed by phosphoribosylglycinamide formyltransferase 1: B0X71_04485.
* Folate <=> Tetrahydrofolate. Tetrahydrofolate + 2 NADP+ <=> Folate + 2 NADPH + 2 H+ (R00940, EC 1.5.1.3). Catalysed by dihydrofolate reductase: B0X71_10850.
* Dihydrofolate <=> Folate. Dihydrofolate + NADP+ <=> Folate + NADPH + H+ (R02236, EC 1.5.1.3). Catalysed by dihydrofolate reductase: B0X71_10850.
* L-Methionine <=> Methanethiol. O-Acetyl-L-homoserine + Methanethiol <=> L-Methionine + Acetate (R00651, EC 2.5.1.49). Catalysed by O-acetylhomoserine (thiol)-lyase: B0X71_08850, B0X71_15680.
* Thiosulfate <=> Sulfite. Thiosulfate + Cyanide ion <=> Sulfite + Thiocyanate (R01931, EC 2.8.1.1). Catalysed by thiosulfate/3-mercaptopyruvate sulfurtransferase: B0X71_03585, B0X71_11045.
* Adenosine <=> Adenine. Adenosine + Orthophosphate <=> Adenine + alpha-D-Ribose 1-phosphate (R01561, EC 2.4.2.1). Catalysed by purine-nucleoside phosphorylase: B0X71_10815; purine-nucleoside/S-methyl-5'-thioadenosine phosphorylase / adenosine deaminase: B0X71_18340.
* AMP <=> Adenine. AMP + Diphosphate <=> Adenine + 5-Phospho-alpha-D-ribose 1-diphosphate (R00190, EC 2.4.2.7). Catalysed by adenine phosphoribosyltransferase: B0X71_07305.
* 3',5'-Cyclic AMP <=> AMP. 3',5'-Cyclic AMP + H2O <=> AMP (R00191, EC 3.1.4.53). Catalysed by 3',5'-cyclic-AMP phosphodiesterase: B0X71_16620, B0X71_20175.
* dATP <=> dADP. dATP + Pyruvate <=> dADP + Phosphoenolpyruvate (R01138, EC 2.7.1.40). Catalysed by pyruvate kinase: B0X71_06750.
* dADP <=> dAMP. ATP + dAMP <=> ADP + dADP (R01547, EC 2.7.4.3). Catalysed by adenylate kinase: B0X71_00730.
* dAMP <=> Deoxyadenosine. dAMP + H2O <=> Deoxyadenosine + Orthophosphate (R02088, EC 3.1.3.5). Catalysed by 5'-nucleotidase: B0X71_06000, B0X71_14360.
* Deoxyadenosine <=> Adenine. Deoxyadenosine + Orthophosphate <=> Adenine + 2-Deoxy-D-ribose 1-phosphate (R02557, EC 2.4.2.1). Catalysed by purine-nucleoside phosphorylase: B0X71_10815.
* dAMP <=> Deoxyadenosine. ATP + Deoxyadenosine <=> ADP + dAMP (R02089, EC 2.7.1.76). Catalysed by deoxyadenosine/deoxycytidine kinase: B0X71_00100.
* Dimethyl sulfone <=> Methanesulfonic acid. Dimethyl sulfone + 2 Reduced FMN + 2 Oxygen <=> Methanesulfonic acid + Formaldehyde + 2 FMN + 2 H2O (R10203, EC 1.14.14.35). Catalysed by dimethylsulfone monooxygenase: B0X71_01505.
* Methanesulfonic acid <=> Sulfite. Methanesulfonic acid + Reduced FMN + Oxygen <=> FMN + Sulfite + H2O + Formaldehyde (R10206, EC 1.14.14.34, 1.14.14.5). Catalysed by FMN reductase: B0X71_05010, B0X71_08840, B0X71_15435, B0X71_16045.
* L-Methionine <=> Methanethiol. L-Methionine + H2O <=> Methanethiol + Ammonia + 2-Oxobutanoate (R00654, EC 4.4.1.11). Catalysed by methionine-gamma-lyase: B0X71_06640.
* L-Methionine <=> L-Methionine S-oxide. L-Methionine + Thioredoxin disulfide + H2O <=> L-Methionine S-oxide + Thioredoxin (R02025, EC 1.8.4.14). Catalysed by L-methionine (R)-S-oxide reductase: B0X71_06645.
* Cob(I)yrinate a,c diamide <=> Adenosyl cobyrinate a,c diamide. Cob(I)yrinate a,c diamide + ATP <=> Adenosyl cobyrinate a,c diamide + Triphosphate (R05220, EC 2.5.1.17). Catalysed by cob(I)alamin adenosyltransferase: B0X71_04875, B0X71_15185.
* 1-(5'-Phosphoribosyl)-5-amino-4-imidazolecarboxamide <=> 5-Amino-4-imidazolecarboxyamide. 1-(5'-Phosphoribosyl)-5-amino-4-imidazolecarboxamide + Diphosphate <=> 5-Amino-4-imidazolecarboxyamide + 5-Phospho-alpha-D-ribose 1-diphosphate (R04378, EC 2.4.2.7). Catalysed by adenine phosphoribosyltransferase: B0X71_07305.
* Hypoxanthine <=> Adenine. Adenine + H2O <=> Hypoxanthine + Ammonia (R01244, EC 3.5.4.2). Catalysed by adenine deaminase: B0X71_04505.
* Hypoxanthine <=> Deoxyinosine. Deoxyinosine + Orthophosphate <=> Hypoxanthine + 2-Deoxy-D-ribose 1-phosphate (R02748, EC 2.4.2.1). Catalysed by purine-nucleoside phosphorylase: B0X71_10815.
* IMP <=> Hypoxanthine. IMP + Diphosphate <=> Hypoxanthine + 5-Phospho-alpha-D-ribose 1-diphosphate (R01132, EC 2.4.2.8). Catalysed by hypoxanthine phosphoribosyltransferase: B0X71_00300.
* IMP <=> GMP. IMP + Ammonia + NADP+ <=> GMP + NADPH + H+ (R01134, EC 1.7.1.7). Catalysed by GMP reductase: B0X71_10665.
* Dimethylallyl diphosphate <=> tRNA containing 6-isopentenyladenosine. Dimethylallyl diphosphate + tRNA adenine <=> Diphosphate + tRNA containing 6-isopentenyladenosine (R01122, EC 2.5.1.75). Catalysed by tRNA dimethylallyltransferase: B0X71_11760.
* 3-Methyl-2-oxobutanoic acid <=> L-Valine. L-Valine + H2O + NAD+ <=> 3-Methyl-2-oxobutanoic acid + Ammonia + NADH + H+ (R01434, EC 1.4.1.9). Catalysed by leucine dehydrogenase: B0X71_07975.
* 3-Methyl-2-oxobutanoic acid <=> [Dihydrolipoyllysine-residue (2-methylpropanoyl)transferase] S-(2-methylpropanoyl)dihydrolipoyllysine. 3-Methyl-2-oxobutanoic acid + Enzyme N6-(lipoyl)lysine <=> [Dihydrolipoyllysine-residue (2-methylpropanoyl)transferase] S-(2-methylpropanoyl)dihydrolipoyllysine + CO2 (R01701, EC 1.2.4.4). Catalysed by 2-oxoisovalerate dehydrogenase E1 component subunit alpha: B0X71_07990; 2-oxoisovalerate dehydrogenase E1 component subunit beta: B0X71_07995.
* 2-Oxobutanoate <=> 2-(alpha-Hydroxypropyl)thiamine diphosphate. 2-Oxobutanoate + Thiamin diphosphate <=> 2-(alpha-Hydroxypropyl)thiamine diphosphate + CO2 (R10996, EC 1.2.4.4). Catalysed by 2-oxoisovalerate dehydrogenase E1 component subunit alpha: B0X71_07990; 2-oxoisovalerate dehydrogenase E1 component subunit beta: B0X71_07995.
* 2-(alpha-Hydroxypropyl)thiamine diphosphate <=> Enzyme N6-(S-propyldihydrolipoyl)lysine. 2-(alpha-Hydroxypropyl)thiamine diphosphate + Enzyme N6-(lipoyl)lysine <=> Enzyme N6-(S-propyldihydrolipoyl)lysine + Thiamin diphosphate (R10997, EC 1.2.4.4). Catalysed by 2-oxoisovalerate dehydrogenase E1 component subunit alpha: B0X71_07990; 2-oxoisovalerate dehydrogenase E1 component subunit beta: B0X71_07995.

The pathway described above: Metabolic pathways - Planococcus sp. Y42
KEGG pathway pmar01100
